A KEGG organism pathway
Organism: Saccharolobus islandicus L.D.8.5 (Prokaryotes > Archaea > Thermoproteota > Saccharolobus)
Projected from a reference pathway through KEGG orthologs, so not all of it need apply to this organism.
Only part of this genome's gene assignments is listed here.

Reactions:
- 2-Oxo-2,3-dihydrofuran-5-acetate => 3-Oxoadipate. 2-Oxo-2,3-dihydrofuran-5-acetate + H2O <=> 3-Oxoadipate (R02991, EC 3.1.1.24). Catalysed by 3-oxoadipate enol-lactonase: LD85_2286.
- Toluene => Benzyl alcohol. Benzyl alcohol + 2 Oxidized ferredoxin + H2O <=> Toluene + Oxygen + 2 Reduced ferredoxin + 2 H+ (R02550, EC 1.14.13.-). Catalysed by toluene monooxygenase system ferredoxin subunit: LD85_0413; toluene monooxygenase system protein D: LD85_0414; toluene monooxygenase system protein E: LD85_0415.
- 2-Carboxy-2,5-dihydro-5-oxofuran-2-acetate => 2-Oxo-2,3-dihydrofuran-5-acetate. 2-Carboxy-2,5-dihydro-5-oxofuran-2-acetate <=> 2-Oxo-2,3-dihydrofuran-5-acetate + CO2 (R03470, EC 4.1.1.44). Catalysed by 4-carboxymuconolactone decarboxylase: LD85_2741.
- Toluene => 3-Cresol. Toluene + Oxygen + NADPH + H+ <=> 3-Cresol + NADP+ + H2O (R03562, EC 1.14.13.-). Catalysed by toluene monooxygenase system ferredoxin subunit: LD85_0413; toluene monooxygenase system protein D: LD85_0414; toluene monooxygenase system protein E: LD85_0415.
- Toluene => 4-Cresol. Toluene + NADH + H+ + Oxygen <=> 4-Cresol + NAD+ + H2O (R05666, EC 1.14.13.236). Catalysed by toluene monooxygenase system ferredoxin subunit: LD85_0413; toluene monooxygenase system protein D: LD85_0414; toluene monooxygenase system protein E: LD85_0415.
- Phenol => 4-Hydroxybenzoate. 4-Hydroxybenzoate <=> Phenol + CO2 (R01238, EC 4.1.1.61). Catalysed by flavin prenyltransferase: LD85_1926.
- 4-Hydroxyphenylacetate => 3,4-Dihydroxyphenylacetate. 4-Hydroxyphenylacetate + Oxygen + NADH + H+ <=> 3,4-Dihydroxyphenylacetate + NAD+ + H2O (R02698, EC 1.14.14.9). Catalysed by 4-hydroxyphenylacetate 3-monooxygenase: LD85_0739.
- 2-Chloromaleylacetate => 2-Maleylacetate. 2-Chloromaleylacetate + NADH <=> 2-Maleylacetate + NAD+ + Cl- (R05355, EC 1.3.1.32). Catalysed by maleylacetate reductase: LD85_0288.
- 1-Hydroxymethylnaphthalene => 1-Naphthaldehyde. 1-Hydroxymethylnaphthalene + NAD+ <=> 1-Naphthaldehyde + NADH + H+ (R06917, EC 1.1.1.1). Catalysed by alcohol dehydrogenase, propanol-preferring: LD85_0297, LD85_0423, LD85_0979.
- (2-Naphthyl)methanol => 2-Naphthaldehyde. (2-Naphthyl)methanol + NAD+ <=> 2-Naphthaldehyde + NADH + H+ (R06927, EC 1.1.1.1). Catalysed by alcohol dehydrogenase, propanol-preferring: LD85_0297, LD85_0423, LD85_0979.
- 2-Bromomaleylacetate => 2-Maleylacetate. 2-Bromomaleylacetate + NADH + H+ <=> 2-Maleylacetate + NAD+ + Bromide (R07781, EC 1.3.1.32). Catalysed by maleylacetate reductase: LD85_0288.

This pathway is Degradation of aromatic compounds - Saccharolobus islandicus L.D.8.5.
KEGG pathway sii01220
Class: Pathway map
